Ascorbate and aldarate metabolism in Syntrophobacter fumaroxidans (strain DSM 10017 / MPOB)
Subsystem of Path2Models BMID000000140252, a genome-scale metabolic model of Syntrophobacter fumaroxidans (strain DSM 10017 / MPOB). It holds 1 reaction and 3 genes.
The model assigns no subsystems; reactions are grouped by the KEGG pathway of their KEGG reaction, so a group may be only a fragment of its pathway. Arrows are two-way because the pipeline did not curate directions.

- H2O + UDP-D-glucose(2-) + 2 NAD(+) <=> 3 H(+) + 2 NADH(2-) + UDP-alpha-D-glucuronate(3-) in the intracellular. UDP-glucose:NAD+ 6-oxidoreductase (EC 1.1.1.22), encoded by Sfum_3370 or MetaCyc_GH6P_3410_MONOMER or MetaCyc_GH6P_3424_MONOMER.

Genes: Sfum_3370, MetaCyc_GH6P_3410_MONOMER, MetaCyc_GH6P_3424_MONOMER